Galactose metabolism in Ralstonia sp. 5_7_47FAA
Subsystem of AGORA 1.03 Ralstonia sp. 5_7_47FAA, a genome-scale metabolic model of Ralstonia sp. 5_7_47FAA. It holds 5 reactions and 9 genes.

1. galactonate dehydratase (GALCTND), EC 4.2.1.140, 4.2.1.6
   D-Galactonate => 2-Dehydro-3-deoxy-D-galactonate + H2O  (cytosol)
   Genes: 658664.3.peg.4611

2. 2-dehydro-3-deoxygalactonokinase (DDGALK), EC 2.7.1.178, 2.7.1.58
   2-Dehydro-3-deoxy-D-galactonate + ATP => 2-Dehydro-3-deoxy-D-galactonate 6-phosphate + ADP + H+  (cytosol)
   Genes: 658664.3.peg.4603

3. 2-dehydro-3-deoxy-6-phosphogalactonate aldolase (DDPGALA), EC 4.1.2.21, 4.1.2.55
   2-Dehydro-3-deoxy-D-galactonate 6-phosphate <=> Glyceraldehyde 3-phosphate + pyruvate  (cytosol)
   Genes: 658664.3.peg.4610

4. UTP-Glucose-1-Phosphate Uridylyltransferase (GALU)
   D-Glucose 1-phosphate + H+ + UTP <=> Diphosphate + UDPglucose  (cytosol)
   Genes: 658664.3.peg.245 or 658664.3.peg.3153

5. UDPglucose 4-Epimerase (UDPG4E), EC 5.1.3.2
   UDPglucose <=> UDP-D-galactose(2-)  (cytosol)
   Genes: 658664.3.peg.312 or 658664.3.peg.4022 or (658664.3.peg.4245 and 658664.3.peg.893)

Genes: 658664.3.peg.4603, 658664.3.peg.4610, 658664.3.peg.4611, 658664.3.peg.245, 658664.3.peg.3153, 658664.3.peg.312, 658664.3.peg.4022, 658664.3.peg.4245, 658664.3.peg.893